29382.24 (emmamglass/PATHGENN): Pentose phosphate pathway
Organism: Staphylococcus cohnii
23 reactions and 41 genes.
The model file names no subsystems; reactions are grouped by the subsystem or pathway that their identifiers have in BiGG, VMH, KEGG or MetaCyc, so a group may be only a fragment of its pathway.
Gene identifiers with a prefix, such as scoh:BZ166_01830, appear to be sequence matches in KEGG and can belong to other species.

1. ATP:(R)-glycerate 2-phosphotransferase (rxn27876_c), EC 2.7.1.-, 2.7.1.165, 2.7.1.31
   Glycerate + ATP ⇌ 2-Phospho-D-glycerate + ADP + H+  (cytosol)
   Genes: scoh:BZ166_01830 or scoh:BZ166_05545 or caer:CSV91_07250

2. 6-phosphoglucose dehydrogenase (rxn38115_c), EC 1.1.1.49
   NADP + beta-D-Glucose 6-phosphate ⇌ 6-phospho-D-glucono-1-5-lactone + NADPH + H+  (cytosol)
   Genes: scoh:BZ166_10840 or swa:A284_12332

3. 6-Phosphogluconolactonase (rxn19018_c), EC 3.1.1.31
   H2O + 6-phospho-D-glucono-1-5-lactone ⇌ H+ + 6-Phospho-D-gluconate  (cytosol)
   Genes: snl:BJD96_04775

4. Phosphogluconate Dehydrogenase (Decarboxylating) (rxn38009_c), EC 1.1.1.351, 1.1.1.44
   6-Phospho-D-gluconate + NADP ⇌ NADPH + CO2 + D-Ribulose5-phosphate  (cytosol)
   Genes: scoh:BZ166_10825 or snu:SPNA45_01674 or mkr:MKOR_00050 or swa:A284_12327

5. 5-phosphoribose isomerase (rxn38284_c), EC 5.3.1.6
   ribose-5-phosphate ⇌ D-Ribulose5-phosphate  (cytosol)
   Genes: pcay:FRD00_24375 or tmt:Tmath_0186 or scoh:BZ166_07280 or scoh:BZ166_07070

6. D-Arabino-Hex-3-Ulose-6-Phosphate Formaldehyde-Lyase (D-Ribulose-5-Phosphate-Forming) (rxn03643_c), EC 4.1.2.43
   Formaldehyde + D-Ribulose5-phosphate ⇌ D-arabino-6-Phospho-hex-3-ulose  (cytosol)
   Genes: sdo:SD1155_05640 or ssp:SSP1626 or scoh:BZ166_02680 or sarl:SAP2_21950

7. D-Arabino-Hex-3-Ulose-6-Phosphate Isomerase (rxn16622_c), EC 5.3.1.27
   D-arabino-6-Phospho-hex-3-ulose ⇌ 6-O-phosphonato-beta-D-fructofuranose  (cytosol)
   Genes: scoh:BZ166_02675 or ssp:SSP1618 or mmil:sm9_2187 or swa:A284_12312

8. D-Fructose 6-phosphate:D-glyceraldehyde-3-phosphate glycolaldehyde transferase (rxn27536_c), EC 2.2.1.1
   D-Xylulose5-phosphate + D-Erythrose4-phosphate ⇌ Glyceraldehyde3-phosphate + 6-O-phosphonato-beta-D-fructofuranose  (cytosol)
   Genes: apv:Apar_0129 or snl:BJD96_07940

9. 2-Deoxy-D-Ribose-5-Phosphate Acetaldehyde-Lyase (D-Glyceraldehyde-3-Phosphate-Forming) (rxn00784_c), EC 4.1.2.4
   deoxyribose-5-phosphate ⇌ Acetaldehyde + Glyceraldehyde3-phosphate  (cytosol)
   Genes: scoh:BZ166_08210

10. 2-Dehydro-3-Deoxy-D-Gluconate-6-Phosphate D-Glyceraldehyde-3-Phosphate-Lyase (rxn03884_c), EC 4.1.2.-, 4.1.2.14
   2-Keto-3-deoxy-6-phosphogluconate ⇌ Pyruvate + Glyceraldehyde3-phosphate  (cytosol)
   Genes: scoh:BZ166_06625 or snl:BJD96_12200

11. Transketolase (rxn34273_c), EC 2.2.1.1
   alpha-D-Ribose 5-phosphate + D-Xylulose5-phosphate ⇌ Sedoheptulose7-phosphate + Glyceraldehyde3-phosphate  (cytosol)
   Genes: apv:Apar_0129 or snl:BJD96_07940

12. Transaldolase (rxn33318_c), EC 2.2.1.2
   Glyceraldehyde3-phosphate + Sedoheptulose7-phosphate ⇌ D-fructose-6-phosphate + D-Erythrose4-phosphate  (cytosol)
   Genes: scoh:BZ166_09515

13. Erythrose-4-Phosphate Epimerase (rxn28146_c), EC 5.1.3.1
   D-Ribulose5-phosphate ⇌ D-Xylulose5-phosphate  (cytosol)
   Genes: scoh:BZ166_12230

14. Gluconokinase (rxn34226_c), EC 2.7.1.12
   ATP + GLCN ⇌ ADP + H+ + 6-Phospho-D-gluconate  (cytosol)
   Genes: scoh:BZ166_06585

15. beta-D-Glucose:NADP+ 1-oxoreductase (rxn01109_c), EC 1.1.1.119, 1.1.1.47
   NADP + beta-D-Glucose ⇌ NADPH + H+ + Gluconolactone  (cytosol)
   Genes: snl:BJD96_03605

16. D-Glucono-1,5-lactone lactonohydrolase (rxn01107_c), EC 3.1.1.17
   Gluconolactone + H2O ⇌ GLCN + H+  (cytosol)
   Genes: lyg:C1N55_02070

17. beta-D-Glucose:NAD+ 1-oxoreductase (rxn01108_c), EC 1.1.1.118, 1.1.1.47
   NAD + beta-D-Glucose ⇌ NADH + H+ + Gluconolactone  (cytosol)
   Genes: snl:BJD96_03605

18. Ribokinase (rxn33469_c), EC 2.7.1.15
   ATP + D-Ribose ⇌ ADP + H+ + ribose-5-phosphate  (cytosol)
   Genes: sof:NCTC11214_03602 or thq:T2812B_09120 or snl:BJD96_04095 or mbj:KQ51_01759

19. 5-phosphoribose pyrophosphorylase (rxn38273_c), EC 2.7.6.1
   ATP + ribose-5-phosphate ⇌ AMP + H+ + PRPP  (cytosol)
   Genes: scoh:BZ166_03295

20. ATP:2-dehydro-3-deoxy-D-gluconate 6-phosphotransferase (rxn15220_c), EC 2.7.1.45
   ATP + 2-keto-3-deoxygluconate ⇌ 2-Dehydro-3-deoxy-D-galactonate 6-phosphate + ADP + H+  (cytosol)
   Genes: scoh:BZ166_02865

21. Phosphoglucomutase (rxn34262_c), EC 5.4.2.2, 5.4.2.7
   Ribose 1-phosphate ⇌ alpha-D-Ribose 5-phosphate  (cytosol)
   Genes: scoh:BZ166_08220 or scoh:BZ166_00600 or scou:SCORR_v1c07590

22. 2-Deoxy-D-ribose 1-phosphate 1,5-phosphomutase (rxn01986_c), EC 5.4.2.7
   deoxyribose-1-phosphate ⇌ deoxyribose-5-phosphate  (cytosol)
   Genes: scoh:BZ166_08220

23. Deoxyribokinase (rxn01987_c), EC 2.7.1.15
   ADP + H+ + deoxyribose-5-phosphate ⇌ Thyminose + ATP  (cytosol)
   Genes: sof:NCTC11214_03602 or thq:T2812B_09120 or snl:BJD96_04095 or mbj:KQ51_01759